Generated by homology with MetaCyc database (JunGeng/Microbiota-D3): TCA cycle VII (acetate-producers)
Organism: Eubacterium limosum
4 reactions and 3 genes.

reaction | equation | compartment | EC | gene rule | PMID
FUMHYDR-RXN: fumarase;fumarate hydratase;fumarase C;fumarase A;fumarase B | (S)-malate <=> fumarate + H2O | system | 4.2.1.2 | B2M23_RS15620 [WP_038353866.1] | -
CITSYN-RXN: citrate synthase | acetyl-CoA + oxaloacetate + H2O => citrate + coenzyme A + H+ | system | 2.3.3.16, 2.3.3.1 | B2M23_RS17955 [WP_013380547.1] | -
ACONITATEDEHYDR-RXN: citrate hydro-lyase;citrate dehydratase;citrate hydro-lyase (cis-aconitate-forming);aconitase;aconitate hydratase;Cytoplasmic aconitate hydratase | citrate <=> cis-aconitate + H2O | system | - | B2M23_RS07185 [WP_038353074.1] | -
ACONITATEHYDR-RXN: D-threo-isocitrate hydro-lyase (cis-aconitate-forming);aconitate hydratase;aconitase | cis-aconitate + H2O <=> D-threo-isocitrate | system | - | B2M23_RS07185 [WP_038353074.1] | -